Reactions with no subsystem in an organism or community that the file does not name (part 4 of 4)
Subsystem of Lactobacillus_SEED_model (SystemsBioinformatics/pub-data), a genome-scale metabolic model of an organism or community that the file does not name. It holds 360 reactions and 282 genes.

- Isopentenyldiphosphate + all-trans-Heptaprenyl diphosphate → PPi + H+ + Farnesylfarnesylgeraniol in the cytosol_0. R05611 (EC 2.5.1.-), encoded by unknown gene. PROTEIN_ASSOCIATION:Unknown
- H+ + NADH + 4-methyl-trans-pent-2-enoyl-ACP → NAD + 4-methyl-pentanoyl-ACP in the cytosol_0. 4 methyl trans pent 2 enoyl ACP NAD plus oxidoreductase A specific (EC 1.3.1.0), encoded by NC_004567.2_prot_YP_004889498.1_1393. PROTEIN_ASSOCIATION:NC_004567.2_prot_YP_004889498.1_1393
- Malonyl-acyl-carrierprotein- + 4-methyl-pentanoyl-ACP → CO2 + ACP + 6-methyl-3-oxo-heptanoyl-ACP in the cytosol_0. 4 methyl pentanoyl ACP malonyl acyl carrier protein C acyltransferase decarboxylating (EC 2.3.1.0), encoded by (NC_004567.2_prot_YP_004888587.1_491 or NC_004567.2_prot_YP_004889488.1_1383) and NC_004567.2_prot_YP_004889492.1_1387. PROTEIN_ASSOCIATION:((NC_004567.2_prot_YP_004888587.1_491 or NC_004567.2_prot_YP_004889488.1_1383) and NC_004567.2_prot_YP_004889492.1_1387)
- H+ + NADPH + 6-methyl-3-oxo-heptanoyl-ACP ⇌ NADP + 6-methyl-3-hydroxy-heptanoyl-ACP in the cytosol_0. 6 methyl 3 oxo heptanoyl ACP NADP plus oxidoreductase (EC 1.1.1.0), encoded by NC_004567.2_prot_YP_004889491.1_1386 or NC_004567.2_prot_YP_004890388.1_2273. PROTEIN_ASSOCIATION:(NC_004567.2_prot_YP_004889491.1_1386 or NC_004567.2_prot_YP_004890388.1_2273)
- H+ + NADH + 12-methyl-trans-tridec-2-enoyl-ACP → NAD + 12-methyl-tridecanoyl-ACP in the cytosol_0. 12 methyl trans tridec 2 enoyl ACP NAD plus oxidoreductase A specific (EC 1.3.1.0), encoded by NC_004567.2_prot_YP_004889498.1_1393. PROTEIN_ASSOCIATION:NC_004567.2_prot_YP_004889498.1_1393
- Malonyl-acyl-carrierprotein- + 12-methyl-tridecanoyl-ACP → CO2 + ACP + 14-methyl-3-oxo-pentadecanoyl-ACP in the cytosol_0. 12 methyl tridecanoyl ACP malonyl acyl carrier protein C acyltransferase decarboxylating (EC 2.3.1.0), encoded by (NC_004567.2_prot_YP_004888587.1_491 or NC_004567.2_prot_YP_004889488.1_1383) and NC_004567.2_prot_YP_004889492.1_1387. PROTEIN_ASSOCIATION:((NC_004567.2_prot_YP_004888587.1_491 or NC_004567.2_prot_YP_004889488.1_1383) and NC_004567.2_prot_YP_004889492.1_1387)
- H+ + NADPH + 14-methyl-3-oxo-pentadecanoyl-ACP ⇌ NADP + 14-methyl-3-hydroxy-pentadecanoyl-ACP in the cytosol_0. 14 methyl 3 oxo pentadecanoyl ACP NADP plus oxidoreductase (EC 1.1.1.0), encoded by NC_004567.2_prot_YP_004889491.1_1386 or NC_004567.2_prot_YP_004890388.1_2273. PROTEIN_ASSOCIATION:(NC_004567.2_prot_YP_004889491.1_1386 or NC_004567.2_prot_YP_004890388.1_2273)
- Protein serine ⇌ [Protein]-D-serine in the cytosol_0. Protein L serine epimerase (EC 5.1.1.16), encoded by NC_004567.2_prot_YP_004889990.1_1878. PROTEIN_ASSOCIATION:NC_004567.2_prot_YP_004889990.1_1878
- ADP + ribose-5-phosphate ⇌ Phosphate + ADPribose in the cytosol_0. ADP D ribose 5 phosphate adenylyltransferase (EC 2.7.7.35), encoded by NC_004567.2_prot_YP_004888309.1_216 or NC_004567.2_prot_YP_004889143.1_1039. PROTEIN_ASSOCIATION:(NC_004567.2_prot_YP_004888309.1_216 or NC_004567.2_prot_YP_004889143.1_1039)
- 24 CDPglycerol + Diglucosyl-1,2 diisopentadecanoylglycerol ⇌ 24 H+ + 24 CMP + Isopentadecanoyllipoteichoic acid (n=24), linked, unsubstituted in the cytosol_0. isopentadecanoyl lipoteichoic acid synthesis n24 linked unsubstituted (EC 2.7.8.12), encoded by NC_004567.2_prot_YP_004888310.1_217. PROTEIN_ASSOCIATION:NC_004567.2_prot_YP_004888310.1_217
- 24 UDP-glucose + Isopentadecanoyllipoteichoic acid (n=24), linked, unsubstituted ⇌ 24 UDP + Isopentadecanoyllipoteichoic acid (n=24), linked, glucose substituted in the cytosol_0. isopentadecanoyl lipoteichoic acid synthesis n24 linked glucose substituted (EC 2.4.1.52), encoded by NC_004567.2_prot_YP_004890450.1_2336 or NC_004567.2_prot_YP_004889188.1_1084 or NC_004567.2_prot_YP_004890449.1_2335 or NC_004567.2_prot_YP_004889187.1_1083 or NC_004567.2_prot_YP_004889186.1_1082 or NC_004567.2_prot_YP_004890182.1_2069 or NC_004567.2_prot_YP_004889181.1_1077. PROTEIN_ASSOCIATION:(NC_004567.2_prot_YP_004890450.1_2336 or NC_004567.2_prot_YP_004889188.1_1084 or NC_004567.2_prot_YP_004890449.1_2335 or NC_004567.2_prot_YP_004889187.1_1083 or NC_004567.2_prot_YP_004889186.1_1082 or NC_004567.2_prot_YP_004890182.1_2069 or NC_004567.2_prot_YP_004889181.1_1077)
- 24 ATP + Isopentadecanoyllipoteichoic acid (n=24), linked, unsubstituted + 24 D-Alanine → 24 PPi + 48 H+ + 24 AMP + Isopentadecanoyllipoteichoic acid (n=24), linked, D-alanine substituted in the cytosol_0. isopentadecanoyl lipoteichoic acid synthesis n24 unlinked D alanine substituted, encoded by NC_004567.2_prot_YP_004889778.1_1669. PROTEIN_ASSOCIATION:NC_004567.2_prot_YP_004889778.1_1669
- CMP-N-acetylneuraminate + alpha-N-Acetylneuraminyl-2,3-beta-D-galactosyl-R ⇌ H+ + CMP + alpha-N-Acetylneuraminyl-2,8-alpha-N-acetylneuraminyl-2,3-beta-D- galactosyl-R in the cytosol_0. CMP N acetylneuraminate alpha N acetylneuraminyl 2 3 beta D galactoside alpha 2 8 N acetylneuraminyltransferase (EC 2.4.99.8), encoded by NC_004567.2_prot_YP_004889430.1_1324. PROTEIN_ASSOCIATION:NC_004567.2_prot_YP_004889430.1_1324
- H+ + H2O + L-2-Lysophosphatidylethanolamine → Glycerophosphoethanolamine + ocdca in the cytosol_0. Lysophospholipase L1 2 acylglycerophosphoethanolamine n C18 0 periplasm (EC 3.1.1.5), encoded by NC_004567.2_prot_YP_004889215.1_1111 or NC_004567.2_prot_YP_004890534.1_2418. PROTEIN_ASSOCIATION:(NC_004567.2_prot_YP_004889215.1_1111 or NC_004567.2_prot_YP_004890534.1_2418)
- H2O + S-Methyl-3-phospho-1-thio-D-glycerate ⇌ H+ + Phosphate + S-Methyl-1-thio-D-glycerate in the cytosol_0. S Methyl 3 phospho 1 thio D glycerate phosphohydrolase (EC 3.1.3.14), encoded by NC_004567.2_prot_YP_004889706.1_1598. PROTEIN_ASSOCIATION:NC_004567.2_prot_YP_004889706.1_1598
- 3-Lysolecithin ⇌ 2-Lysolecithin in the cytosol_0. Lysolecithin 2 3 acylmutase (EC 5.4.1.1), encoded by NC_004567.2_prot_YP_004888792.1_696. PROTEIN_ASSOCIATION:NC_004567.2_prot_YP_004888792.1_696
- ADP + beta-L-Aldose 1-phosphate ⇌ H+ + Phosphate + ADP-aldose in the cytosol_0. ADP alpha D aldose 1 phosphate adenylyltransferase (EC 2.7.7.36), encoded by NC_004567.2_prot_YP_004889240.1_1136. PROTEIN_ASSOCIATION:NC_004567.2_prot_YP_004889240.1_1136
- NAD + Dihydrolipoamide ⇌ H+ + NADH + Lipoamide in the cytosol_0. Dihydrolipoamide NAD plus oxidoreductase (EC 1.8.1.4), encoded by NC_004567.2_prot_YP_004889893.1_1781. PROTEIN_ASSOCIATION:NC_004567.2_prot_YP_004889893.1_1781
- H2O + 2-tetradec-7-enoyl-sn-glycerol 3-phosphate → 2 H+ + Glycerol-3-phosphate + tetradecenoate in the cytosol_0. Lysophospholipase L2 2 acylglycerophosphotidate n C14 1 (EC 3.1.1.5), encoded by NC_004567.2_prot_YP_004889215.1_1111 or NC_004567.2_prot_YP_004890534.1_2418. PROTEIN_ASSOCIATION:(NC_004567.2_prot_YP_004889215.1_1111 or NC_004567.2_prot_YP_004890534.1_2418)
- ATP + 1,2-Diacyl-sn-glycerol didodecanoyl ⇌ ADP + 1,2-didodecanoyl-sn-glycerol 3-phosphate in the cytosol_0. diacylglycerol kinase n C12 0 (EC 2.7.1.107), encoded by NC_004567.2_prot_YP_004889736.1_1630. PROTEIN_ASSOCIATION:NC_004567.2_prot_YP_004889736.1_1630
- CTP + 1,2-didodecanoyl-sn-glycerol 3-phosphate ⇌ PPi + H+ + CDP-1,2-didodecanoylglycerol in the cytosol_0. CDP diacylglycerol synthetase n C12 0 (EC 2.7.7.41), encoded by NC_004567.2_prot_YP_004889808.1_1697. PROTEIN_ASSOCIATION:NC_004567.2_prot_YP_004889808.1_1697
- H2O + Biotin amide ⇌ NH3 + BIOT in the cytosol_0. Biotin amide amidohydrolase (EC 3.5.1.12), encoded by NC_004567.2_prot_YP_004889698.1_1590 or NC_004567.2_prot_YP_004890460.1_2346. PROTEIN_ASSOCIATION:(NC_004567.2_prot_YP_004889698.1_1590 or NC_004567.2_prot_YP_004890460.1_2346)
- H2O + cellobiose 6-phoshate → D-Glucose + D-glucose-6-phosphate in the cytosol_0. 6 phospho beta D glucosyl 1 4 D glucose 6 phosphoglucohydrolase (EC 3.2.1.86), encoded by (NC_004567.2_prot_YP_004889258.1_1152 or NC_004567.2_prot_YP_004888459.1_363 or NC_004567.2_prot_YP_004890686.1_2564 or NC_004567.2_prot_YP_004890400.1_2285 or NC_004567.2_prot_YP_004891005.1_2868 or NC_004567.2_prot_YP_004890399.1_2284 or NC_004567.2_prot_YP_004888862.1_764 or NC_004567.2_prot_YP_004890582.1_2462 or NC_004567.2_prot_YP_004890993.1_2856 or NC_004567.2_prot_YP_004891006.1_2869) or (NC_004567.2_prot_YP_004889258.1_1152 or NC_004567.2_prot_YP_004890582.1_2462 or NC_004567.2_prot_YP_004890993.1_2856 or NC_004567.2_prot_YP_004891006.1_2869 or NC_004567.2_prot_YP_004888862.1_764 or NC_004567.2_prot_YP_004890686.1_2564 or NC_004567.2_prot_YP_004888459.1_363 or NC_004567.2_prot_YP_004890399.1_2284 or NC_004567.2_prot_YP_004891005.1_2868 or NC_004567.2_prot_YP_004890400.1_2285). PROTEIN_ASSOCIATION:((NC_004567.2_prot_YP_004889258.1_1152 or NC_004567.2_prot_YP_004888459.1_363 or NC_004567.2_prot_YP_004890686.1_2564 or NC_004567.2_prot_YP_004890400.1_2285 or NC_004567.2_prot_YP_004891005.1_2868 or NC_004567.2_prot_YP_004890399.1_2284 or NC_004567.2_prot_YP_004888862.1_764 or NC_004567.2_prot_YP_004890582.1_2462 or NC_004567.2_prot_YP_004890993.1_2856 or NC_004567.2_prot_YP_004891006.1_2869) or (NC_004567.2_prot_YP_004889258.1_1152 or NC_004567.2_prot_YP_004890582.1_2462 or NC_004567.2_prot_YP_004890993.1_2856 or NC_004567.2_prot_YP_004891006.1_2869 or NC_004567.2_prot_Y
- H+ + NADH + 8-methyl-trans-non-2-enoyl-ACP → NAD + 8-methyl-nonanoyl-ACP in the cytosol_0. 8 methyl trans non 2 enoyl ACP NAD plus oxidoreductase A specific (EC 1.3.1.0), encoded by NC_004567.2_prot_YP_004889498.1_1393. PROTEIN_ASSOCIATION:NC_004567.2_prot_YP_004889498.1_1393
- Malonyl-acyl-carrierprotein- + 8-methyl-nonanoyl-ACP → CO2 + ACP + 10-methyl-3-oxo-undecanoyl-ACP in the cytosol_0. 8 methyl nonanoyl ACP malonyl acyl carrier protein C acyltransferase decarboxylating (EC 2.3.1.0), encoded by (NC_004567.2_prot_YP_004888587.1_491 or NC_004567.2_prot_YP_004889488.1_1383) and NC_004567.2_prot_YP_004889492.1_1387. PROTEIN_ASSOCIATION:((NC_004567.2_prot_YP_004888587.1_491 or NC_004567.2_prot_YP_004889488.1_1383) and NC_004567.2_prot_YP_004889492.1_1387)
- H+ + NADPH + 10-methyl-3-oxo-undecanoyl-ACP ⇌ NADP + 10-methyl-3-hydroxy-undecanoyl-ACP in the cytosol_0. 10 methyl 3 oxo undecanoyl ACP NADP plus oxidoreductase (EC 1.1.1.0), encoded by NC_004567.2_prot_YP_004890388.1_2273 or NC_004567.2_prot_YP_004889491.1_1386. PROTEIN_ASSOCIATION:(NC_004567.2_prot_YP_004890388.1_2273 or NC_004567.2_prot_YP_004889491.1_1386)
- 24 CDPglycerol + Diglucosyl-1,2 dimyristoylglycerol ⇌ 24 H+ + 24 CMP + Myristoyllipoteichoic acid (n=24), linked, unsubstituted in the cytosol_0. myristoyl lipoteichoic acid synthesis n24 linked unsubstituted (EC 2.7.8.12), encoded by NC_004567.2_prot_YP_004888310.1_217. PROTEIN_ASSOCIATION:NC_004567.2_prot_YP_004888310.1_217
- 24 ATP + 24 D-Alanine + Myristoyllipoteichoic acid (n=24), linked, unsubstituted → 24 PPi + 50 H+ + 24 AMP + Myristoyllipoteichoic acid (n=24), linked, D-alanine substituted in the cytosol_0. myristoyl lipoteichoic acid synthesis n24 unlinked D alanine substituted, encoded by NC_004567.2_prot_YP_004889778.1_1669. PROTEIN_ASSOCIATION:NC_004567.2_prot_YP_004889778.1_1669
- 24 UDP-glucose + Myristoyllipoteichoic acid (n=24), linked, unsubstituted ⇌ 24 UDP + Myristoyllipoteichoic acid (n=24), linked, glucose substituted in the cytosol_0. myristoyl lipoteichoic acid synthesis n24 linked glucose substituted (EC 2.4.1.52), encoded by NC_004567.2_prot_YP_004889181.1_1077 or NC_004567.2_prot_YP_004890182.1_2069 or NC_004567.2_prot_YP_004889187.1_1083 or NC_004567.2_prot_YP_004889186.1_1082 or NC_004567.2_prot_YP_004890449.1_2335 or NC_004567.2_prot_YP_004890450.1_2336 or NC_004567.2_prot_YP_004889188.1_1084. PROTEIN_ASSOCIATION:(NC_004567.2_prot_YP_004889181.1_1077 or NC_004567.2_prot_YP_004890182.1_2069 or NC_004567.2_prot_YP_004889187.1_1083 or NC_004567.2_prot_YP_004889186.1_1082 or NC_004567.2_prot_YP_004890449.1_2335 or NC_004567.2_prot_YP_004890450.1_2336 or NC_004567.2_prot_YP_004889188.1_1084)
- ATP + Undecaprenyl-diphospho-N-acetylmuramoyl--N-acetylglucosamine-L-ala-D-glu-meso-2-6-diaminopimeloyl-D-ala-D-ala + NH3 → H+ + ADP + Phosphate + Undecaprenyl-diphospho-N-acetylmuramoyl-(N-acetylglucosamine)-L-alanyl-D-glutaminyl-meso-2,6-diaminopimeloyl-D-alanyl-D-alanine in the cytosol_0. Undecaprenyl diphospho N acetylmuramoyl N acetylglucosamine (EC 6.3.1.2), encoded by NC_004567.2_prot_YP_004889412.1_1306. PROTEIN_ASSOCIATION:NC_004567.2_prot_YP_004889412.1_1306
- 45 CDPglycerol + N-Acetyl-beta-D-mannosaminyl-1,4-N-acetyl-D- glucosaminyldiphosphoundecaprenol ⇌ 45 H+ + 45 CMP + Prenol-45n teichoic acid in the cytosol_0. CDP glycerol polyglycerophosphate glycerophosphotransferase (EC 2.7.8.12), encoded by (NC_004567.2_prot_YP_004889744.1_1638 or NC_004567.2_prot_YP_004888311.1_218) and NC_004567.2_prot_YP_004888310.1_217. PROTEIN_ASSOCIATION:((NC_004567.2_prot_YP_004889744.1_1638 or NC_004567.2_prot_YP_004888311.1_218) and NC_004567.2_prot_YP_004888310.1_217)
- 45 UDP-glucose + Prenol-45n teichoic acid ⇌ 45 UDP + Prenol-45n teichoic acid-glucose substituted in the cytosol_0. Polyglycerol phosphate alpha glucosyltransferase (EC 2.4.1.52), encoded by NC_004567.2_prot_YP_004889188.1_1084 or NC_004567.2_prot_YP_004890450.1_2336 or NC_004567.2_prot_YP_004890449.1_2335 or NC_004567.2_prot_YP_004889186.1_1082 or NC_004567.2_prot_YP_004889187.1_1083 or NC_004567.2_prot_YP_004890182.1_2069 or NC_004567.2_prot_YP_004889181.1_1077. PROTEIN_ASSOCIATION:(NC_004567.2_prot_YP_004889188.1_1084 or NC_004567.2_prot_YP_004890450.1_2336 or NC_004567.2_prot_YP_004890449.1_2335 or NC_004567.2_prot_YP_004889186.1_1082 or NC_004567.2_prot_YP_004889187.1_1083 or NC_004567.2_prot_YP_004890182.1_2069 or NC_004567.2_prot_YP_004889181.1_1077)
- 45 ATP + 45 D-Alanine + Prenol-45n teichoic acid → 45 PPi + 90 H+ + 45 AMP + Prenol-45n teichoic acid-alanine substituted in the cytosol_0. D alanine polyphosphoribitol ligase (EC 6.1.1.13), encoded by NC_004567.2_prot_YP_004889778.1_1669 and unknown gene and NC_004567.2_prot_YP_004889781.1_1672 and NC_004567.2_prot_YP_004889780.1_1671. PROTEIN_ASSOCIATION:(NC_004567.2_prot_YP_004889778.1_1669 and Unknown and NC_004567.2_prot_YP_004889781.1_1672 and NC_004567.2_prot_YP_004889780.1_1671)
- AMP + Triphosphate ⇌ PPi + ADP in the cytosol_0. adenylate kinase Inorganic triphosphate, encoded by NC_004567.2_prot_YP_004888979.1_881. PROTEIN_ASSOCIATION:NC_004567.2_prot_YP_004888979.1_881
- H2O + 5-Hydroxyisourate → H+ + CO2 + Allantoin in the cytosol_0. R06064, encoded by unknown gene. PROTEIN_ASSOCIATION:Unknown
- 24 CDPglycerol + Diglucosyl-1,2 dipalmitoylglycerol ⇌ 24 H+ + Palmitoyllipoteichoic acid (n=24), linked, unsubstituted + 24 CMP in the cytosol_0. palmitoyl lipoteichoic acid synthesis n24 linked unsubstituted (EC 2.7.8.12), encoded by NC_004567.2_prot_YP_004888310.1_217. PROTEIN_ASSOCIATION:NC_004567.2_prot_YP_004888310.1_217
- 24 UDP-glucose + Palmitoyllipoteichoic acid (n=24), linked, unsubstituted ⇌ 24 UDP + Palmitoyllipoteichoic acid (n=24), linked, glucose substituted in the cytosol_0. palmitoyl lipoteichoic acid synthesis n24 linked glucose substituted (EC 2.4.1.52), encoded by NC_004567.2_prot_YP_004890449.1_2335 or NC_004567.2_prot_YP_004890450.1_2336 or NC_004567.2_prot_YP_004889188.1_1084 or NC_004567.2_prot_YP_004889187.1_1083 or NC_004567.2_prot_YP_004889186.1_1082 or NC_004567.2_prot_YP_004890182.1_2069 or NC_004567.2_prot_YP_004889181.1_1077. PROTEIN_ASSOCIATION:(NC_004567.2_prot_YP_004890449.1_2335 or NC_004567.2_prot_YP_004890450.1_2336 or NC_004567.2_prot_YP_004889188.1_1084 or NC_004567.2_prot_YP_004889187.1_1083 or NC_004567.2_prot_YP_004889186.1_1082 or NC_004567.2_prot_YP_004890182.1_2069 or NC_004567.2_prot_YP_004889181.1_1077)
- 24 ATP + Palmitoyllipoteichoic acid (n=24), linked, unsubstituted + 24 D-Alanine → 24 PPi + 48 H+ + 24 AMP + Palmitoyllipoteichoic acid (n=24), linked, D-alanine substituted in the cytosol_0. palmitoyl lipoteichoic acid synthesis n24 unlinked D alanine substituted, encoded by NC_004567.2_prot_YP_004889778.1_1669. PROTEIN_ASSOCIATION:NC_004567.2_prot_YP_004889778.1_1669
- H2O + Acetamide → NH3 + Acetate in the cytosol_0. Acetamide amidohydrolase (EC 3.5.1.4), encoded by NC_004567.2_prot_YP_004888453.1_357. PROTEIN_ASSOCIATION:NC_004567.2_prot_YP_004888453.1_357
- trdrd + H2O2 → 2 H2O + trdox in the cytosol_0. hydrogen peroxide reductase thioredoxin (EC 1.11.1.-), encoded by NC_004567.2_prot_YP_004890930.1_2793 or NC_004567.2_prot_YP_004889992.1_1880 or NC_004567.2_prot_YP_004888282.1_189. PROTEIN_ASSOCIATION:(NC_004567.2_prot_YP_004890930.1_2793 or NC_004567.2_prot_YP_004889992.1_1880 or NC_004567.2_prot_YP_004888282.1_189)
- H+ + NADH + trans-Octodec-2-enoyl-ACP → NAD + Octodecanoyl-ACP in the cytosol_0. trans Octodec 2 enoyl ACP NAD plus oxidoreductase A specific (EC 1.3.1.0), encoded by NC_004567.2_prot_YP_004889498.1_1393. PROTEIN_ASSOCIATION:NC_004567.2_prot_YP_004889498.1_1393
- ATP + 1,2-Diisotetradecanoyl-sn-glycerol ⇌ ADP + 1,2-diisotetradecanoyl-sn-glycerol 3-phosphate in the cytosol_0. isotetradecanoyl Diacylglycerol kinase (EC 2.7.1.107), encoded by NC_004567.2_prot_YP_004889736.1_1630. PROTEIN_ASSOCIATION:NC_004567.2_prot_YP_004889736.1_1630
- CTP + 1,2-diisotetradecanoyl-sn-glycerol 3-phosphate ⇌ PPi + H+ + CDP-1,2-diisotetradecanoylglycerol in the cytosol_0. isotetradecanoyl phosphatidate cytidylyltransferase (EC 2.7.7.41), encoded by NC_004567.2_prot_YP_004889808.1_1697. PROTEIN_ASSOCIATION:NC_004567.2_prot_YP_004889808.1_1697
- ATP + 1,2-Diacyl-sn-glycerol ditetradecanoyl ⇌ ADP + 1,2-ditetradecanoyl-sn-glycerol 3-phosphate in the cytosol_0. diacylglycerol kinase n C14 0 (EC 2.7.1.107), encoded by NC_004567.2_prot_YP_004889736.1_1630. PROTEIN_ASSOCIATION:NC_004567.2_prot_YP_004889736.1_1630
- CTP + 1,2-ditetradecanoyl-sn-glycerol 3-phosphate ⇌ PPi + H+ + CDP-1,2-ditetradecanoylglycerol in the cytosol_0. CDP diacylglycerol synthetase n C14 0 (EC 2.7.7.41), encoded by NC_004567.2_prot_YP_004889808.1_1697. PROTEIN_ASSOCIATION:NC_004567.2_prot_YP_004889808.1_1697
- 2-Dehydropantoate ⇌ Formaldehyde + 3-Methyl-2-oxobutanoate in the cytosol_0. 2 dehydropantoate formaldehyde lyase 3 methyl 2 oxobutanoate forming (EC 2.1.2.11, 4.1.2.12), encoded by NC_004567.2_prot_YP_004890349.1_2234. PROTEIN_ASSOCIATION:NC_004567.2_prot_YP_004890349.1_2234
- NAD + Formaldehyde + Mycothiol ⇌ H+ + NADH + S-Formylmycothiol in the cytosol_0. formaldehyde NAD plus oxidoreductase mycothiol formylating (EC 1.2.1.-, 1.2.1.66), encoded by NC_004567.2_prot_YP_004889214.1_1110 or NC_004567.2_prot_YP_004890238.1_2124. PROTEIN_ASSOCIATION:(NC_004567.2_prot_YP_004889214.1_1110 or NC_004567.2_prot_YP_004890238.1_2124)
- ATP + 1,2-Diacyl-sn-glycerol dihexadec-9-enoyl ⇌ ADP + 1,2-dihexadec-9-enoyl-sn-glycerol 3-phosphate in the cytosol_0. diacylglycerol kinase n C16 1 (EC 2.7.1.107), encoded by NC_004567.2_prot_YP_004889736.1_1630. PROTEIN_ASSOCIATION:NC_004567.2_prot_YP_004889736.1_1630
- CTP + 1,2-dihexadec-9-enoyl-sn-glycerol 3-phosphate ⇌ PPi + H+ + CDP-1,2-dihexadec-9-enoylglycerol in the cytosol_0. CDP diacylglycerol synthetase n C16 1 (EC 2.7.7.41), encoded by NC_004567.2_prot_YP_004889808.1_1697. PROTEIN_ASSOCIATION:NC_004567.2_prot_YP_004889808.1_1697
- H2O + Aryl dialkyl phosphate ⇌ H+ + Phenol + Dialkyl phosphate in the cytosol_0. R03979 (EC 3.1.8.1), encoded by NC_004567.2_prot_YP_004888699.1_603. PROTEIN_ASSOCIATION:NC_004567.2_prot_YP_004888699.1_603
- O2 + 2-Octaprenyl-6-methoxyphenol → H2O + 2-Octaprenyl-6-methoxy-1,4-benzoquinone in the cytosol_0. 2 octaprenyl 6 methoxyphenol hydroxylase, encoded by unknown gene. PROTEIN_ASSOCIATION:Unknown
- O2 + 2 2-Octaprenylphenol → 2 2-Octaprenyl-6-hydroxyphenol in the cytosol_0. 2 octaprenylphenol hydroxylase, encoded by unknown gene. PROTEIN_ASSOCIATION:Unknown
- UDP-glucose + 1,2-Dianteisoheptadecanoyl-sn-glycerol → UDP + Monoglucosyl-1,2 dianteisoheptadecanoylglycerol in the cytosol_0. anteisoheptadecanoyl UDP glucosyltransferase monoglucosyl, encoded by unknown gene. PROTEIN_ASSOCIATION:Unknown
- UDP-glucose + Monoglucosyl-1,2 dianteisoheptadecanoylglycerol → UDP + Diglucosyl-1,2 dianteisoheptadecanoylglycerol in the cytosol_0. anteisoheptadecanoyl UDP glucosyltransferase diglucosyl, encoded by unknown gene. PROTEIN_ASSOCIATION:Unknown
- 24 CDPglycerol + Diglucosyl-1,2 dianteisoheptadecanoylglycerol ⇌ 24 H+ + 24 CMP + Anteisoheptadecanoyllipoteichoic acid (n=24), linked, unsubstituted in the cytosol_0. anteisoheptadecanoyl lipoteichoic acid synthesis n24 linked unsubstituted (EC 2.7.8.12), encoded by NC_004567.2_prot_YP_004888310.1_217. PROTEIN_ASSOCIATION:NC_004567.2_prot_YP_004888310.1_217
- 24 UDP-glucose + Anteisoheptadecanoyllipoteichoic acid (n=24), linked, unsubstituted ⇌ 24 UDP + Anteisoheptadecanoyllipoteichoic acid (n=24), linked, glucose substituted in the cytosol_0. anteisoheptadecanoyl lipoteichoic acid synthesis n24 linked glucose substituted (EC 2.4.1.52), encoded by NC_004567.2_prot_YP_004890182.1_2069 or NC_004567.2_prot_YP_004889181.1_1077 or NC_004567.2_prot_YP_004889187.1_1083 or NC_004567.2_prot_YP_004889186.1_1082 or NC_004567.2_prot_YP_004889188.1_1084 or NC_004567.2_prot_YP_004890450.1_2336 or NC_004567.2_prot_YP_004890449.1_2335. PROTEIN_ASSOCIATION:(NC_004567.2_prot_YP_004890182.1_2069 or NC_004567.2_prot_YP_004889181.1_1077 or NC_004567.2_prot_YP_004889187.1_1083 or NC_004567.2_prot_YP_004889186.1_1082 or NC_004567.2_prot_YP_004889188.1_1084 or NC_004567.2_prot_YP_004890450.1_2336 or NC_004567.2_prot_YP_004890449.1_2335)
- 24 ATP + 24 D-Alanine + Anteisoheptadecanoyllipoteichoic acid (n=24), linked, unsubstituted → 24 PPi + 48 H+ + 24 AMP + Anteisoheptadecanoyllipoteichoic acid (n=24), linked, D-alanine substituted in the cytosol_0. anteisoheptadecanoyl lipoteichoic acid synthesis n24 unlinked D alanine substituted, encoded by NC_004567.2_prot_YP_004889778.1_1669. PROTEIN_ASSOCIATION:NC_004567.2_prot_YP_004889778.1_1669
- 24 UDP-N-acetylglucosamine + Anteisoheptadecanoyllipoteichoic acid (n=24), linked, unsubstituted → 24 UDP + Anteisoheptadecanoyllipoteichoic acid (n=24), linked, N-acetyl-D-glucosamine in the cytosol_0. anteisoheptadecanoyl lipoteichoic acid synthesis n24 linked N acetylglucosamine substituted (EC 2.7.8.-), encoded by unknown gene. PROTEIN_ASSOCIATION:Unknown
- H2O + 30 UDP-glucose + 30 UDP-N-acetyl-D-galactosamine → 30 H+ + 30 UDP + 30 UMP + tcam in the cytosol_0. TECA4S, encoded by unknown gene. PROTEIN_ASSOCIATION:Unknown
- UDP-glucose + 1,2-Diisoheptadecanoyl-sn-glycerol → UDP + Monoglucosyl-1,2 diisoheptadecanoylglycerol in the cytosol_0. isoheptadecanoyl UDP glucosyltransferase monoglucosyl, encoded by unknown gene. PROTEIN_ASSOCIATION:Unknown
- UDP-glucose + Monoglucosyl-1,2 diisoheptadecanoylglycerol → UDP + Diglucosyl-1,2 diisoheptadecanoylglycerol in the cytosol_0. isoheptadecanoyl UDP glucosyltransferase diglucosyl, encoded by unknown gene. PROTEIN_ASSOCIATION:Unknown
- 24 CDPglycerol + Diglucosyl-1,2 diisoheptadecanoylglycerol ⇌ 24 H+ + 24 CMP + Isoheptadecanoyllipoteichoic acid (n=24), linked, unsubstituted in the cytosol_0. isoheptadecanoyl lipoteichoic acid synthesis n24 linked unsubstituted (EC 2.7.8.12), encoded by NC_004567.2_prot_YP_004888310.1_217. PROTEIN_ASSOCIATION:NC_004567.2_prot_YP_004888310.1_217
- 24 UDP-glucose + Isoheptadecanoyllipoteichoic acid (n=24), linked, unsubstituted ⇌ 24 UDP + Isoheptadecanoyllipoteichoic acid (n=24), linked, glucose substituted in the cytosol_0. isoheptadecanoyl lipoteichoic acid synthesis n24 linked glucose substituted (EC 2.4.1.52), encoded by NC_004567.2_prot_YP_004889186.1_1082 or NC_004567.2_prot_YP_004889187.1_1083 or NC_004567.2_prot_YP_004889181.1_1077 or NC_004567.2_prot_YP_004890182.1_2069 or NC_004567.2_prot_YP_004889188.1_1084 or NC_004567.2_prot_YP_004890450.1_2336 or NC_004567.2_prot_YP_004890449.1_2335. PROTEIN_ASSOCIATION:(NC_004567.2_prot_YP_004889186.1_1082 or NC_004567.2_prot_YP_004889187.1_1083 or NC_004567.2_prot_YP_004889181.1_1077 or NC_004567.2_prot_YP_004890182.1_2069 or NC_004567.2_prot_YP_004889188.1_1084 or NC_004567.2_prot_YP_004890450.1_2336 or NC_004567.2_prot_YP_004890449.1_2335)
- 24 ATP + 24 D-Alanine + Isoheptadecanoyllipoteichoic acid (n=24), linked, unsubstituted → 24 PPi + 48 H+ + 24 AMP + Isoheptadecanoyllipoteichoic acid (n=24), linked, D-alanine substituted in the cytosol_0. isoheptadecanoyl lipoteichoic acid synthesis n24 unlinked D alanine substituted, encoded by NC_004567.2_prot_YP_004889778.1_1669. PROTEIN_ASSOCIATION:NC_004567.2_prot_YP_004889778.1_1669
- 24 UDP-N-acetylglucosamine + Isoheptadecanoyllipoteichoic acid (n=24), linked, unsubstituted → 24 UDP + Isoheptadecanoyllipoteichoic acid (n=24), linked, N-acetyl-D-glucosamine in the cytosol_0. isoheptadecanoyl lipoteichoic acid synthesis n24 linked N acetylglucosamine substituted (EC 2.7.8.-), encoded by unknown gene. PROTEIN_ASSOCIATION:Unknown
- UDP-glucose + 1,2-Diacyl-sn-glycerol dioctadecanoyl → UDP + Monoglucosyl-1,2 distearoylglycerol in the cytosol_0. stearoyl UDP glucosyltransferase monoglucosyl, encoded by unknown gene. PROTEIN_ASSOCIATION:Unknown
- UDP-glucose + Monoglucosyl-1,2 distearoylglycerol → UDP + Diglucosyl-1,2 distearoylglycerol in the cytosol_0. stearoyl UDP glucosyltransferase diglucosyl, encoded by unknown gene. PROTEIN_ASSOCIATION:Unknown
- 24 CDPglycerol + Diglucosyl-1,2 distearoylglycerol ⇌ 24 H+ + 24 CMP + Stearoyllipoteichoic acid (n=24), linked, unsubstituted in the cytosol_0. stearoyl lipoteichoic acid synthesis n24 linked unsubstituted (EC 2.7.8.12), encoded by NC_004567.2_prot_YP_004888310.1_217. PROTEIN_ASSOCIATION:NC_004567.2_prot_YP_004888310.1_217
- 24 UDP-glucose + Stearoyllipoteichoic acid (n=24), linked, unsubstituted ⇌ 24 UDP + Stearoyllipoteichoic acid (n=24), linked, glucose substituted in the cytosol_0. stearoyl lipoteichoic acid synthesis n24 linked glucose substituted (EC 2.4.1.52), encoded by NC_004567.2_prot_YP_004889187.1_1083 or NC_004567.2_prot_YP_004889186.1_1082 or NC_004567.2_prot_YP_004889181.1_1077 or NC_004567.2_prot_YP_004890182.1_2069 or NC_004567.2_prot_YP_004890450.1_2336 or NC_004567.2_prot_YP_004889188.1_1084 or NC_004567.2_prot_YP_004890449.1_2335. PROTEIN_ASSOCIATION:(NC_004567.2_prot_YP_004889187.1_1083 or NC_004567.2_prot_YP_004889186.1_1082 or NC_004567.2_prot_YP_004889181.1_1077 or NC_004567.2_prot_YP_004890182.1_2069 or NC_004567.2_prot_YP_004890450.1_2336 or NC_004567.2_prot_YP_004889188.1_1084 or NC_004567.2_prot_YP_004890449.1_2335)
- 24 ATP + 24 D-Alanine + Stearoyllipoteichoic acid (n=24), linked, unsubstituted → 24 PPi + 48 H+ + 24 AMP + Stearoyllipoteichoic acid (n=24), linked, D-alanine substituted in the cytosol_0. stearoyl lipoteichoic acid synthesis n24 unlinked D alanine substituted, encoded by NC_004567.2_prot_YP_004889778.1_1669. PROTEIN_ASSOCIATION:NC_004567.2_prot_YP_004889778.1_1669
- 24 UDP-N-acetylglucosamine + Stearoyllipoteichoic acid (n=24), linked, unsubstituted → 24 UDP + Stearoyllipoteichoic acid (n=24), linked, N-acetyl-D-glucosamine in the cytosol_0. stearoyl lipoteichoic acid synthesis n24 linked N acetylglucosamine substituted (EC 2.7.8.-), encoded by unknown gene. PROTEIN_ASSOCIATION:Unknown
- S-Adenosyl-L-methionine + Tetrahydropteroyltri-L-glutamate → H+ + S-Adenosyl-homocysteine + 5-Methyltetrahydropteroyltri-L-glutamate in the cytosol_0. Methyltransferase (EC 2.1.1.-), encoded by NC_004567.2_prot_YP_004889641.1_1533 or NC_004567.2_prot_YP_004889238.1_1134. PROTEIN_ASSOCIATION:(NC_004567.2_prot_YP_004889641.1_1533 or NC_004567.2_prot_YP_004889238.1_1134)
- S-Adenosyl-L-methionine + Phospholipid olefinic fatty acid ⇌ H+ + S-Adenosyl-homocysteine + Phospholipid methylene fatty acid in the cytosol_0. S Adenosyl L methionine unsaturated phospholipid methyltransferase methenylating (EC 2.1.1.16), encoded by NC_004567.2_prot_YP_004890925.1_2788. PROTEIN_ASSOCIATION:NC_004567.2_prot_YP_004890925.1_2788
- H+ + S-Adenosyl-homocysteine + Menaquinone 7 → S-Adenosyl-L-methionine + 2dmmq7 in the cytosol_0. S adenosylmethione 2 demthylmenaquinone methyltransferase menaquinone 7, encoded by unknown gene. PROTEIN_ASSOCIATION:Unknown
- S-Adenosyl-L-methionine + 2-Demethylmenaquinone 8 → H+ + S-Adenosyl-homocysteine + Menaquinone 8 in the cytosol_0. S adenosylmethione 2 demethylmenaquinone methyltransferase, encoded by unknown gene. PROTEIN_ASSOCIATION:Unknown
- H+ + NADH + Menaquinone 8 → NAD + Menaquinol 8 in the cytosol_0. NADH dehydrogenase menaquinone 8 0 protons (EC 1.6.5.3), encoded by NC_004567.2_prot_YP_004888351.1_258 or NC_004567.2_prot_YP_004888745.1_649. PROTEIN_ASSOCIATION:(NC_004567.2_prot_YP_004888351.1_258 or NC_004567.2_prot_YP_004888745.1_649)
- Fumarate + Menaquinol 8 ⇌ Succinate + Menaquinone 8 in the cytosol_0. fumarate reductase (EC 1.3.99.1), encoded by unknown genes and NC_004567.2_prot_YP_004890680.1_2558 and unknown gene. PROTEIN_ASSOCIATION:(Unknown and Unknown and Unknown and Unknown and NC_004567.2_prot_YP_004890680.1_2558 and Unknown)
- Fumarate + 2-Demethylmenaquinol 8 ⇌ Succinate + 2-Demethylmenaquinone 8 in the cytosol_0. fumarate reductase (EC 1.3.99.1), encoded by NC_004567.2_prot_YP_004890680.1_2558 and unknown genes. PROTEIN_ASSOCIATION:(NC_004567.2_prot_YP_004890680.1_2558 and Unknown and Unknown and Unknown and Unknown and Unknown)
- H+ + NADH + 2-Demethylmenaquinone 8 → NAD + 2-Demethylmenaquinol 8 in the cytosol_0. quinone reductase (EC 1.6.5.2, 1.6.5.3), encoded by NC_004567.2_prot_YP_004888745.1_649 or NC_004567.2_prot_YP_004888351.1_258. PROTEIN_ASSOCIATION:(NC_004567.2_prot_YP_004888745.1_649 or NC_004567.2_prot_YP_004888351.1_258)
- Menaquinone 8 + L-Lactate → Pyruvate + Menaquinol 8 in the cytosol_0. L Lactate dehydrogenase menaquinone (EC 1.1.2.3), encoded by NC_004567.2_prot_YP_004889892.1_1780 or NC_004567.2_prot_YP_004890054.1_1941 or NC_004567.2_prot_YP_004889141.1_1037 or NC_004567.2_prot_YP_004888383.1_290 or NC_004567.2_prot_YP_004888540.1_444 or NC_004567.2_prot_YP_004889016.1_918. PROTEIN_ASSOCIATION:(NC_004567.2_prot_YP_004889892.1_1780 or NC_004567.2_prot_YP_004890054.1_1941 or NC_004567.2_prot_YP_004889141.1_1037 or NC_004567.2_prot_YP_004888383.1_290 or NC_004567.2_prot_YP_004888540.1_444 or NC_004567.2_prot_YP_004889016.1_918)
- PPi + H+ + NADH + CO2 + 2dmmq7 → NAD + all-trans-Heptaprenyl diphosphate + 1-4-Dihydroxy-2-naphthoate in the cytosol_0. 1 4 dihydroxy 2 naphthoate octaprenyltransferase, encoded by unknown gene. PROTEIN_ASSOCIATION:Unknown
- ADP + Glucose-1-phosphate ⇌ Phosphate + ADPglucose in the cytosol_0. ADP alpha D aldose 1 phosphate adenylyltransferase (EC 2.7.7.36), encoded by NC_004567.2_prot_YP_004889240.1_1136. PROTEIN_ASSOCIATION:NC_004567.2_prot_YP_004889240.1_1136
- ADPglucose + glycogen(n-1) ⇌ ADP + Glycogen in the cytosol_0. glycogen synthase ADPGlc (EC 2.4.1.21), encoded by NC_004567.2_prot_YP_004888113.1_20. PROTEIN_ASSOCIATION:NC_004567.2_prot_YP_004888113.1_20
- Phosphate + Glycogen ⇌ Glucose-1-phosphate + glycogen(n-1) in the cytosol_0. 1 4 alpha glucan branching enzyme, encoded by NC_004567.2_prot_YP_004888114.1_21. PROTEIN_ASSOCIATION:NC_004567.2_prot_YP_004888114.1_21
- ATP + H2CO3 + Holo-[carboxylase] ⇌ H+ + ADP + Phosphate + Carboxybiotin-carboxyl-carrier protein in the cytosol_0. biotin carboxyl carrier protein carbon dioxide ligase ADP forming (EC 6.3.4.14), encoded by (NC_004567.2_prot_YP_004888820.1_722 or NC_004567.2_prot_YP_004888373.1_280) and unknown gene and (NC_004567.2_prot_YP_004888589.1_493 or NC_004567.2_prot_YP_004889495.1_1390) and (NC_004567.2_prot_YP_004889493.1_1388 or NC_004567.2_prot_YP_004888588.1_492 or NC_004567.2_prot_YP_004888393.1_300). PROTEIN_ASSOCIATION:((NC_004567.2_prot_YP_004888820.1_722 or NC_004567.2_prot_YP_004888373.1_280) and Unknown and (NC_004567.2_prot_YP_004888589.1_493 or NC_004567.2_prot_YP_004889495.1_1390) and (NC_004567.2_prot_YP_004889493.1_1388 or NC_004567.2_prot_YP_004888588.1_492 or NC_004567.2_prot_YP_004888393.1_300))
- Acetyl-CoA + Carboxybiotin-carboxyl-carrier protein → Malonyl-CoA + Holo-[carboxylase] in the cytosol_0. Acetyl CoA carbon dioxide ligase ADP forming (EC 6.4.1.2), encoded by (NC_004567.2_prot_YP_004889497.1_1392 or NC_004567.2_prot_YP_004888591.1_495) and (NC_004567.2_prot_YP_004888590.1_494 or NC_004567.2_prot_YP_004889496.1_1391). PROTEIN_ASSOCIATION:((NC_004567.2_prot_YP_004889497.1_1392 or NC_004567.2_prot_YP_004888591.1_495) and (NC_004567.2_prot_YP_004888590.1_494 or NC_004567.2_prot_YP_004889496.1_1391))